Generated from BioCyc Pathway/Genome Database (streppneumo/isp): purine nucleobases degradation II (anaerobic)
Organism: an organism or community that the file does not name
3 reactions.
The model file names no subsystems; reactions are grouped by the subsystem or pathway that their identifiers have in BiGG, VMH, KEGG or MetaCyc, so a group may be only a fragment of its pathway.

reaction | equation | compartment | EC | gene rule | PMID
RXN-8753 | purine: C5H4N4 + H2O: H2O → 8-hydroxypurine: C5H4N4O + 2 H+: H | CCO-CYTOSOL | - | - | -
RXN-8754 | 8-hydroxypurine: C5H4N4O + H2O: H2O → 6,8-dihydroxypurine: C5H6N4O2 | CCO-CYTOSOL | - | - | -
RXN-8751 | hypoxanthine: C5H4N4O + H2O: H2O → 6,8-dihydroxypurine: C5H6N4O2 | CCO-CYTOSOL | - | - | -